Biosynthesis of ansamycins in Streptococcus pyogenes MGAS15252
Subsystem of Path2Models BMID000000140630, a genome-scale metabolic model of Streptococcus pyogenes MGAS15252. It holds 1 reaction and 1 gene.
The model assigns no subsystems; reactions are grouped by the KEGG pathway of their KEGG reaction, so a group may be only a fragment of its pathway. Arrows are two-way because the pipeline did not curate directions.

reaction | equation | compartment | EC | gene rule | PMID
MNXR60191_i: sedoheptulose-7-phosphate:D-glyceraldehyde-3-phosphate glycolaldehydetransferase | sedoheptulose 7-phosphate(2-) + 1-deoxy-1-imino-D-erythrose 4-phosphate <-> 3-amino-3-deoxy-D-fructose 6-phosphate + D-ribose 5-phosphate | intracellular | 2.2.1.-, 2.2.1.1 | MGAS15252_1272 | -